SRR9221912.asm1 (Gibbons-Lab/2021_microbiome_course_data): NAD Metabolism
Organism: an organism or community that the file does not name
5 reactions and 3 genes.
The model file names no subsystems; reactions are grouped by the subsystem or pathway that their identifiers have in BiGG, VMH, KEGG or MetaCyc, so a group may be only a fragment of its pathway.

1. Nicotinate-mononucleotide adenylyltransferase (NADS2), EC 6.3.5.1
   ATP + Deamino-NAD+ + L-Glutamine + H2O -> AMP + L-Glutamate + H+ + NAD+ + Diphosphate  (cytosol)
   Genes: k141_11_24
   Rhea 24384, 24385; KEGG R00257; MetaNetX MNXR97678

2. Nicotinamide ribonucleotide phosphohydrolase (NMNHYD), EC 3.1.3.-, 3.1.3.5
   H2O + NMN -> Phosphate + N Ribosylnicotinamide  (cytosol)
   Genes: k141_13_75
   Rhea 30815, 30816; KEGG R02323; MetaNetX MNXR101970

3. Purine nucleoside phosphorylase (PNP), EC 2.4.2.1
   Phosphate + N Ribosylnicotinamide <-> H+ + Nicotinamide + Alpha-D-Ribose 1-phosphate  (cytosol)
   Genes: k141_47_500
   KEGG R02294; MetaNetX MNXR103048

4. Nucleotide phosphatase (NP1), EC 2.4.2.1
   H+ + Nicotinate + Alpha-D-Ribose 1-phosphate -> Nicotinate D-ribonucleoside + Phosphate  (cytosol)
   Genes: k141_47_500
   KEGG R02295; MetaNetX MNXR102011

5. 5'-nucleotidase (NT5C), EC 3.1.3.-, 3.1.3.5
   H2O + Nicotinate D-ribonucleotide -> Nicotinate D-ribonucleoside + Phosphate  (cytosol)
   Genes: k141_13_75
   Rhea 30935, 30936; KEGG R03346; MetaNetX MNXR102027

Genes: k141_11_24, k141_13_75, k141_47_500